Valine, leucine, and isoleucine metabolism in Bifidobacterium longum NCC2705
Subsystem of Bifidobacterium_longum_NCC2705_SEED_model (dengxiao01/model_contorl), a genome-scale metabolic model of Bifidobacterium longum NCC2705. It holds 5 reactions and 2 genes.
The model file names no subsystems; reactions are grouped by the subsystem or pathway that their identifiers have in BiGG, VMH, KEGG or MetaCyc, so a group may be only a fragment of its pathway.

- (2S)-2-isopropyl-3-oxosuccinate + H(+) → CO2 + 4-methyl-2-oxopentanoate in the cytoplasm. mnxr102180c3 (EC 1.1.1.85), spontaneous (no gene).
- NADH + 3-methylbutanoyl-CoA + CO2 ⇌ 4-methyl-2-oxopentanoate + CoA + NAD(+) in the cytoplasm. mnxr188585c3 (EC 1.2.1.25, 1.2.4.4, 1.8.1.4, 2.3.1.168), no gene assigned.
- (2R,3R)-2,3-dihydroxy-3-methylpentanoate → (S)-3-methyl-2-oxopentanoate + H2O in the cytoplasm. mnxr190908c3 (EC 4.2.1.9), encoded by peg.1702.
- (2R)-2,3-dihydroxy-3-methylbutanoate → 3-methyl-2-oxobutanoate + H2O in the cytoplasm. mnxr97358c3 (EC 4.2.1.9), encoded by peg.1702.
- acetyl-CoA + 3-methyl-2-oxobutanoate + H2O → H(+) + CoA + (2S)-2-isopropylmalate in the cytoplasm. mnxr188277c3 (EC 2.3.3.13, 4.1.3.12), encoded by peg.450.

Genes: peg.450, peg.1702